L-tryptophan biosynthesis in an organism or community that the file does not name
Subsystem of filtered-Reactions.tbl (DriesClose/Validation-PaRMMoSaHN), a genome-scale metabolic model of an organism or community that the file does not name. It holds 6 reactions and 7 genes.

1. chorismate pyruvate-lyase (amino-accepting; anthranilate-forming), EC 4.1.3.27
   NH3 + Chorismate => Pyruvate + H+ + H2O + Anthranilate  (cytosol)
   Genes: NOEMGP_16625 and NOEMGP_16630
   KEGG R00985; MetaNetX MNXR95844

2. N-(5-Phospho-D-ribosyl)anthranilate:pyrophosphate phosphoribosyl-transferase, EC 2.4.2.18
   PRPP + Anthranilate => H+ + PPi + N-5-phosphoribosyl-anthranilate  (cytosol)
   Genes: NOEMGP_16620
   KEGG R01073; MetaNetX MNXR95842

3. Chorismate pyruvate-lyase (amino-accepting), EC 4.1.3.27
   L-Glutamine + Chorismate => Pyruvate + H+ + L-Glutamate + Anthranilate  (cytosol)
   Genes: NOEMGP_16625 and NOEMGP_16630
   KEGG R00986; MetaNetX MNXR95843

4. 1-(2-Carboxyphenylamino)-1-deoxy-D-ribulose-5-phosphate carboxy-lyase(cyclizing), EC 4.1.1.48
   H+ + 1-(2-carboxyphenylamino)-1-deoxyribulose 5-phosphate => CO2 + H2O + Indoleglycerol phosphate  (cytosol)
   Genes: NOEMGP_16615
   KEGG R03508; MetaNetX MNXR100814

5. (1S,2R)-1-C-(indol-3-yl)glycerol 3-phosphate D-glyceraldehyde-3-phosphate-lyase, EC 4.2.1.20
   Indoleglycerol phosphate <=> indol + Glyceraldehyde3-phosphate  (cytosol)
   Genes: NOEMGP_16600 and (NOEMGP_16605 or NOEMGP_17630)
   KEGG R02340; MetaNetX MNXR99889

6. L-serine hydro-lyase (adding indole; L-tryptophan-forming), EC 4.2.1.20
   L-Serine + indol => H2O + L-Tryptophan  (cytosol)
   Genes: NOEMGP_16600 and (NOEMGP_16605 or NOEMGP_17630)
   KEGG R00674; MetaNetX MNXR104946